pentose phosphate pathway (non-oxidative branch) II in an organism or community that the file does not name
Subsystem of filtered-Reactions.tbl (DriesClose/Validation-PaRMMoSaHN), a genome-scale metabolic model of an organism or community that the file does not name. It holds 19 reactions and 5 genes.

- PPi + D-fructose-6-phosphate => Phosphate + H+ + D-fructose-1,6-bisphosphate in the cytosol. diphosphate:D-fructose-6-phosphate 1-phosphotransferase (EC 2.7.1.90), encoded by KDHFCO_05860. KEGG R00764; MetaNetX MNXR106672.
- D-fructose-1,6-bisphosphate <=> Glycerone-phosphate + Glyceraldehyde3-phosphate in the cytosol. D-fructose-1,6-bisphosphate D-glyceraldehyde-3-phosphate-lyase (glycerone-phosphate-forming) (EC 4.1.2.13, 4.1.2.7), encoded by KDHFCO_11230. KEGG R01068; MetaNetX MNXR99459.
- Sedoheptulose 1,7-bisphosphate <=> Glycerone-phosphate + D-Erythrose4-phosphate in the cytosol. Sedoheptulose 1,7-bisphosphate D-glyceraldehyde-3-phosphate-lyase (EC 4.1.2.13, 4.1.2.7), encoded by KDHFCO_11230. KEGG R01829; MetaNetX MNXR99461.
- D-fructose-1-phosphate <=> Glycerone-phosphate + D-Glyceraldehyde in the cytosol. D-Fructose 1-phosphate D-glyceraldehyde-3-phosphate-lyase (EC 4.1.2.13, 4.1.2.7), encoded by KDHFCO_11230. KEGG R02568; MetaNetX MNXR99460.
- 1,6-di-O-phosphonato-beta-D-fructofuranose <=> Glycerone-phosphate + Glyceraldehyde3-phosphate in the cytosol. beta-D-fructose-1,6-bisphosphate D-glyceraldehyde-3-phosphate-lyase (glycerone-phosphate-forming) (EC 4.1.2.13, 4.1.2.7), encoded by KDHFCO_11230.
- D-fructose-6-phosphate + Glyceraldehyde3-phosphate <=> D-Xylulose5-phosphate + D-Erythrose4-phosphate in the cytosol. D-Fructose 6-phosphate:D-glyceraldehyde-3-phosphate glycolaldehyde transferase (EC 2.2.1.1), encoded by KDHFCO_04545. KEGG R01067; MetaNetX MNXR106812.
- D-Ribulose5-phosphate <=> D-Xylulose5-phosphate in the cytosol. D-Ribulose-5-phosphate 3-epimerase (EC 5.1.3.1), encoded by KDHFCO_11400. KEGG R01529; MetaNetX MNXR104083.
- Glyceraldehyde3-phosphate + Sedoheptulose7-phosphate <=> ribose-5-phosphate + D-Xylulose5-phosphate in the cytosol. Sedoheptulose-7-phosphate:D-glyceraldehyde-3-phosphate glycolaldehyde transferase (EC 2.2.1.1), encoded by KDHFCO_04545. MetaNetX MNXR107105.
- ribose-5-phosphate <=> D-Ribulose5-phosphate in the cytosol. D-ribose-5-phosphate aldose-ketose-isomerase (EC 5.3.1.6), encoded by KDHFCO_13065. MetaNetX MNXR106809.
- alpha-D-Ribose 5-phosphate <=> D-Ribulose5-phosphate in the cytosol. D-ribose-5-phosphate aldose-ketose-isomerase (EC 5.3.1.6), encoded by KDHFCO_13065.
- ribose-5-phosphate + Aminofructose 6-phosphate <=> Sedoheptulose7-phosphate + Iminoerythrose 4-phosphate in the cytosol. sedoheptulose-7-phosphate:D-glyceraldehyde-3-phosphate glycolaldehydetransferase (EC 2.2.1.1), encoded by KDHFCO_04545. MetaNetX MNXR110376.
- TPP + Sedoheptulose7-phosphate <=> ribose-5-phosphate + 2-(1,2-Dihydroxyethyl)-TPP in the cytosol. D-Sedoheptulose-7-phosphate:thiamin diphosphate glycolaldehydetransferase (EC 2.2.1.1), encoded by KDHFCO_04545. MetaNetX MNXR110600.
- TPP + D-Xylulose5-phosphate <=> Glyceraldehyde3-phosphate + 2-(1,2-Dihydroxyethyl)-TPP in the cytosol. D-xylulose-5-phosphate:thiamin diphosphate glycolaldehydetransferase (EC 2.2.1.1), encoded by KDHFCO_04545. KEGG R06861; MetaNetX MNXR110598.
- Glyceraldehyde3-phosphate + Sedoheptulose7-phosphate <=> D-Xylulose5-phosphate + alpha-D-Ribose 5-phosphate in the cytosol. Sedoheptulose-7-phosphate:D-glyceraldehyde-3-phosphate glycolaldehyde transferase (EC 2.2.1.1), encoded by KDHFCO_04545.
- Glyceraldehyde3-phosphate + 6-O-phosphonato-beta-D-fructofuranose <=> D-Xylulose5-phosphate + D-Erythrose4-phosphate in the cytosol. beta-D-Fructose 6-phosphate:D-glyceraldehyde-3-phosphate glycolaldehyde transferase (EC 2.2.1.1), encoded by KDHFCO_04545.
- Aminofructose 6-phosphate + alpha-D-Ribose 5-phosphate <=> Sedoheptulose7-phosphate + Iminoerythrose 4-phosphate in the cytosol. sedoheptulose-7-phosphate:D-glyceraldehyde-3-phosphate glycolaldehydetransferase (EC 2.2.1.1), encoded by KDHFCO_04545.
- TPP + Sedoheptulose7-phosphate <=> 2-(1,2-Dihydroxyethyl)-TPP + alpha-D-Ribose 5-phosphate in the cytosol. D-Sedoheptulose-7-phosphate:thiamin diphosphate glycolaldehydetransferase (EC 2.2.1.1), encoded by KDHFCO_04545.
- PPi + 6-O-phosphonato-beta-D-fructofuranose => Phosphate + H+ + 1,6-di-O-phosphonato-beta-D-fructofuranose in the cytosol. diphosphate:beta-D-fructose-6-phosphate 1-phosphotransferase (EC 2.7.1.90), encoded by KDHFCO_05860.
- L-ribulose-5-phosphate <=> L-Xylulose 5-phosphate in the cytosol. Ribulose Phosphate 3 Epimerase (EC 5.1.3.1), encoded by KDHFCO_11400.

Genes: KDHFCO_05860, KDHFCO_13065, KDHFCO_04545, KDHFCO_11230, KDHFCO_11400